Ruminiclostridium_3 (cgj-tang/MAMBO_MCMC_run): Reactions with no subsystem (part 2 of 3)
Organism: Ruminiclostridium papyrosolvens DSM 2782
324 reactions and 302 genes.

reaction | equation | compartment | EC | gene rule | PMID
15-methyl-3-hydroxy-hexa-decanoyl-ACP hydro-lyase | 15-methyl-3-hydroxy-hexa-decanoyl-ACP -> H2O + 15-methyl-trans-hexa-dec-2-enoyl-ACP | cytosol_0 | 4.2.1.0 | unknown gene | -
15-methyl-trans-hexa-dec-2-enoyl-ACP:NADP+ oxidoreductase (A-specific) | NADPH + H+ + 15-methyl-trans-hexa-dec-2-enoyl-ACP -> NADP + 15-methyl-hexa-decanoyl-ACP | cytosol_0 | 1.3.1.0 | unknown gene | -
4-methyl-3-oxo-pentanoyl-ACP:NADP+ oxidoreductase | NADPH + H+ + 4-methyl-3-oxo-pentanoyl-ACP <-> NADP + 4-methyl-3-hydroxy-pentanoyl-ACP | cytosol_0 | 1.1.1.0 | (fig|588581.3.peg.2200) or (fig|588581.3.peg.4210) or (fig|588581.3.peg.641) or (fig|588581.3.peg.4341) or (fig|588581.3.peg.1508) or (fig|588581.3.peg.3711) | -
4-methyl-3-oxo-hexanoyl-ACP:NADP+ oxidoreductase | NADPH + H+ + 4-methyl-3-oxo-hexanoyl-ACP <-> NADP + 4-methyl-3-hydroxy-hexanoyl-ACP | cytosol_0 | 1.1.1.0 | (fig|588581.3.peg.2200) or (fig|588581.3.peg.3711) or (fig|588581.3.peg.641) or (fig|588581.3.peg.4341) or (fig|588581.3.peg.4210) or (fig|588581.3.peg.1508) | -
4-methyl-3-hydroxy-hexanoyl-ACP hydro-lyase | 4-methyl-3-hydroxy-hexanoyl-ACP -> H2O + 4-methyl-trans-hex-2-enoyl-ACP | cytosol_0 | 4.2.1.0 | unknown gene | -
4-methyl-trans-hex-2-enoyl-ACP:NADP+ oxidoreductase (A-specific) | NADPH + H+ + 4-methyl-trans-hex-2-enoyl-ACP -> NADP + 4-methyl-hexanoyl-ACP | cytosol_0 | 1.3.1.0 | unknown gene | -
4-methyl-hexanoyl-ACP:malonyl-[acyl-carrier-protein] C-acyltransferase (decarboxylating) | Malonyl-acyl-carrierprotein- + 4-methyl-hexanoyl-ACP -> CO2 + ACP + 6-methyl-3-oxo-octanoyl-ACP | cytosol_0 | 2.3.1.0 | (fig|588581.3.peg.3713) and ((fig|588581.3.peg.1366) or (fig|588581.3.peg.3709) or (fig|588581.3.peg.639)) | -
6-methyl-3-oxo-octanoyl-ACP:NADP+ oxidoreductase | NADPH + H+ + 6-methyl-3-oxo-octanoyl-ACP <-> NADP + 6-methyl-3-hydroxy-octanoyl-ACP | cytosol_0 | 1.1.1.0 | (fig|588581.3.peg.4341) or (fig|588581.3.peg.641) or (fig|588581.3.peg.1508) or (fig|588581.3.peg.4210) or (fig|588581.3.peg.3711) or (fig|588581.3.peg.2200) | -
6-methyl-3-hydroxy-octanoyl-ACP hydro-lyase | 6-methyl-3-hydroxy-octanoyl-ACP -> H2O + 6-methyl-trans-oct-2-enoyl-ACP | cytosol_0 | 4.2.1.0 | unknown gene | -
6-methyl-trans-oct-2-enoyl-ACP:NADP+ oxidoreductase (A-specific) | NADPH + H+ + 6-methyl-trans-oct-2-enoyl-ACP -> NADP + 6-methyl-octanoyl-ACP | cytosol_0 | 1.3.1.0 | unknown gene | -
6-methyl-octanoyl-ACP:malonyl-[acyl-carrier-protein] C-acyltransferase (decarboxylating) | Malonyl-acyl-carrierprotein- + 6-methyl-octanoyl-ACP -> CO2 + ACP + 8-methyl-3-oxo-decanoyl-ACP | cytosol_0 | 2.3.1.0 | (fig|588581.3.peg.3713) and ((fig|588581.3.peg.1366) or (fig|588581.3.peg.3709) or (fig|588581.3.peg.639)) | -
8-methyl-3-oxo-decanoyl-ACP:NADP+ oxidoreductase | NADPH + H+ + 8-methyl-3-oxo-decanoyl-ACP <-> NADP + 8-methyl-3-hydroxy-decanoyl-ACP | cytosol_0 | 1.1.1.0 | (fig|588581.3.peg.2200) or (fig|588581.3.peg.641) or (fig|588581.3.peg.1508) or (fig|588581.3.peg.4341) or (fig|588581.3.peg.4210) or (fig|588581.3.peg.3711) | -
8-methyl-3-hydroxy-decanoyl-ACP hydro-lyase | 8-methyl-3-hydroxy-decanoyl-ACP -> H2O + 8-methyl-trans-dec-2-enoyl-ACP | cytosol_0 | 4.2.1.0 | unknown gene | -
8-methyl-trans-dec-2-enoyl-ACP:NADP+ oxidoreductase (A-specific) | NADPH + H+ + 8-methyl-trans-dec-2-enoyl-ACP -> NADP + 8-methyl-decanoyl-ACP | cytosol_0 | 1.3.1.0 | unknown gene | -
8-methyl-decanoyl-ACP:malonyl-[acyl-carrier-protein] C-acyltransferase (decarboxylating) | Malonyl-acyl-carrierprotein- + 8-methyl-decanoyl-ACP -> CO2 + ACP + 10-methyl-3-oxo-dodecanoyl-ACP | cytosol_0 | 2.3.1.0 | ((fig|588581.3.peg.1366) or (fig|588581.3.peg.639) or (fig|588581.3.peg.3709)) and (fig|588581.3.peg.3713) | -
10-methyl-3-oxo-dodecanoyl-ACP:NADP+ oxidoreductase | NADPH + H+ + 10-methyl-3-oxo-dodecanoyl-ACP <-> NADP + 10-methyl-3-hydroxy-dodecanoyl-ACP | cytosol_0 | 1.1.1.0 | (fig|588581.3.peg.2200) or (fig|588581.3.peg.3711) or (fig|588581.3.peg.641) or (fig|588581.3.peg.1508) or (fig|588581.3.peg.4341) or (fig|588581.3.peg.4210) | -
10-methyl-3-hydroxy-dodecanoyl-ACP hydro-lyase | 10-methyl-3-hydroxy-dodecanoyl-ACP -> H2O + 10-methyl-trans-dodec-2-enoyl-ACP | cytosol_0 | 4.2.1.0 | unknown gene | -
10-methyl-trans-dodec-2-enoyl-ACP:NADP+ oxidoreductase (A-specific) | NADPH + H+ + 10-methyl-trans-dodec-2-enoyl-ACP -> NADP + 10-methyl-dodecanoyl-ACP | cytosol_0 | 1.3.1.0 | unknown gene | -
10-methyl-dodecanoyl-ACP:malonyl-[acyl-carrier-protein] C-acyltransferase (decarboxylating) | Malonyl-acyl-carrierprotein- + 10-methyl-dodecanoyl-ACP -> CO2 + ACP + 12-methyl-3-oxo-tetra-decanoyl-ACP | cytosol_0 | 2.3.1.0 | (fig|588581.3.peg.3713) and ((fig|588581.3.peg.639) or (fig|588581.3.peg.3709) or (fig|588581.3.peg.1366)) | -
12-methyl-3-oxo-tetra-decanoyl-ACP:NADP+ oxidoreductase | NADPH + H+ + 12-methyl-3-oxo-tetra-decanoyl-ACP <-> NADP + 12-methyl-3-hydroxy-tetra-decanoyl-ACP | cytosol_0 | 1.1.1.0 | (fig|588581.3.peg.2200) or (fig|588581.3.peg.3711) or (fig|588581.3.peg.641) or (fig|588581.3.peg.1508) or (fig|588581.3.peg.4341) or (fig|588581.3.peg.4210) | -
12-methyl-3-hydroxy-tetra-decanoyl-ACP hydro-lyase | 12-methyl-3-hydroxy-tetra-decanoyl-ACP -> H2O + 12-methyl-trans-tetra-dec-2-enoyl-ACP | cytosol_0 | 4.2.1.0 | unknown gene | -
12-methyl-trans-tetra-dec-2-enoyl-ACP:NADP+ oxidoreductase (A-specific) | NADPH + H+ + 12-methyl-trans-tetra-dec-2-enoyl-ACP -> NADP + 12-methyl-tetra-decanoyl-ACP | cytosol_0 | 1.3.1.0 | unknown gene | -
12-methyl-tetra-decanoyl-ACP:malonyl-[acyl-carrier-protein] C-acyltransferase (decarboxylating) | Malonyl-acyl-carrierprotein- + 12-methyl-tetra-decanoyl-ACP -> CO2 + ACP + 14-methyl-3-oxo-hexa-decanoyl-ACP | cytosol_0 | 2.3.1.0 | (fig|588581.3.peg.3713) and ((fig|588581.3.peg.3709) or (fig|588581.3.peg.639) or (fig|588581.3.peg.1366)) | -
14-methyl-3-oxo-hexa-decanoyl-ACP:NADP+ oxidoreductase | NADPH + H+ + 14-methyl-3-oxo-hexa-decanoyl-ACP <-> NADP + 14-methyl-3-hydroxy-hexa-decanoyl-ACP | cytosol_0 | 1.1.1.0 | (fig|588581.3.peg.2200) or (fig|588581.3.peg.3711) or (fig|588581.3.peg.1508) or (fig|588581.3.peg.641) or (fig|588581.3.peg.4341) or (fig|588581.3.peg.4210) | -
14-methyl-3-hydroxy-hexa-decanoyl-ACP hydro-lyase | 14-methyl-3-hydroxy-hexa-decanoyl-ACP -> H2O + 14-methyl-trans-hexa-dec-2-enoyl-ACP | cytosol_0 | 4.2.1.0 | unknown gene | -
14-methyl-trans-hexa-dec-2-enoyl-ACP:NADP+ oxidoreductase (A-specific) | NADPH + H+ + 14-methyl-trans-hexa-dec-2-enoyl-ACP -> NADP + 14-methyl-hexa-decanoyl-ACP | cytosol_0 | 1.3.1.0 | unknown gene | -
citrate hydroxymutase | Citrate <-> Isocitrate | cytosol_0 | 4.2.1.3 | unknown gene and (fig|588581.3.peg.1773) and unknown genes | -
DNA replication | -> DNA replication | cytosol_0 | - | (fig|588581.3.peg.401) and (fig|588581.3.peg.3109) and (fig|588581.3.peg.3633) and (fig|588581.3.peg.1573) and ((fig|588581.3.peg.1434) or (fig|588581.3.peg.668)) and (fig|588581.3.peg.2003) and (fig|588581.3.peg.3126) and ((fig|588581.3.peg.4102) or (fig|588581.3.peg.1436) or (fig|588581.3.peg.913) or (fig|588581.3.peg.2494)) and unknown gene and (fig|588581.3.peg.543) and unknown genes and (fig|588581.3.peg.2923) and (fig|588581.3.peg.402) and (fig|588581.3.peg.3115) and (fig|588581.3.peg.533) and ((fig|588581.3.peg.3408) or (fig|588581.3.peg.3407)) and (fig|588581.3.peg.2609) and ((fig|588581.3.peg.4109) or (fig|588581.3.peg.4108)) and (fig|588581.3.peg.2077) and (fig|588581.3.peg.2260) and (fig|588581.3.peg.2076) and (fig|588581.3.peg.3114) | -
Sulfate adenyltransferase | H2O + ATP + GTP + Sulfate <-> Phosphate + PPi + GDP + H+ + APS | cytosol_0 | - | (fig|588581.3.peg.2548) and (fig|588581.3.peg.2549) | -
AMP sulfite thioredoxin disulfide oxidoreductaseadenosine 5 phosphosulfate forming | APS + trdrd -> AMP + H+ + Sulfite + trdox | cytosol_0 | 1.8.4.10 | ((fig|588581.3.peg.2551) or (fig|588581.3.peg.2550)) and unknown gene | -
rxn03463 | CMP-N-acetylneuraminate + GT1a <-> CMP + H+ + GQ1 | cytosol_0 | 2.4.99.8 | fig|588581.3.peg.3336 | -
Acylneuraminyl hydrolase | Neu5Ac + GT1b <-> H2O + GQ1 | cytosol_0 | 3.2.1.18 | (fig|588581.3.peg.1686) or (fig|588581.3.peg.532) or (fig|588581.3.peg.1685) | -
Lactose galactohydrolase | H2O + LACT <-> D-Glucose + Galactose | cytosol_0 | 3.2.1.108, 3.2.1.23 | ((fig|588581.3.peg.2266) or (fig|588581.3.peg.710) or (fig|588581.3.peg.2376)) or ((fig|588581.3.peg.710) or (fig|588581.3.peg.2266) or (fig|588581.3.peg.2376)) | -
D-Glucose-1-phosphate:D-glucose-1-phosphate 6-phosphotransferase | 2 H+ + 2 Glucose-1-phosphate <-> D-Glucose + D-glucose-1,6-biphosphate | cytosol_0 | 2.7.1.41 | fig|588581.3.peg.2965 | -
D glucose aldose ketose isomerase | D-Glucose <-> D-Fructose | cytosol_0 | 5.3.1.5 | (fig|588581.3.peg.3761) or (fig|588581.3.peg.2019) | -
beta-glucosidase (methyl-alpha-D-glucoside) | H2O + alpha-Methyl-D-glucoside <-> D-Glucose + Methanol | cytosol_0 | 3.2.1.21 | (fig|588581.3.peg.1686) or (fig|588581.3.peg.532) or (fig|588581.3.peg.1685) | -
beta-glucosidase | H2O + beta-Methylglucoside <-> D-Glucose + Methanol | cytosol_0 | 3.2.1.21 | (fig|588581.3.peg.1686) or (fig|588581.3.peg.1685) or (fig|588581.3.peg.532) | -
Gal beta1 3GalNAc beta1 4Gal beta1 4Glc beta1 1Cer galactohydrolase | H2O + GA1 <-> Galactose + GA2 | cytosol_0 | 3.2.1.23 | (fig|588581.3.peg.2376) or (fig|588581.3.peg.710) or (fig|588581.3.peg.2266) | -
rxn06752 | H2O + GM2 <-> Neu5Ac + GA2 | cytosol_0 | 3.2.1.18 | (fig|588581.3.peg.1685) or (fig|588581.3.peg.532) or (fig|588581.3.peg.1686) | -
rxn06394 | Neu5Ac + LacCer <-> H2O + GM3 | cytosol_0 | 3.2.1.18 | (fig|588581.3.peg.532) or (fig|588581.3.peg.1685) or (fig|588581.3.peg.1686) | -
rxn03467 | H2O + GT1b <-> Neu5Ac + GD1b | cytosol_0 | 3.2.1.18 | (fig|588581.3.peg.532) or (fig|588581.3.peg.1685) or (fig|588581.3.peg.1686) | -
rxn06760 | Neu5Ac + GM1 <-> H2O + GD1a | cytosol_0 | 3.2.1.18 | (fig|588581.3.peg.1686) or (fig|588581.3.peg.1685) or (fig|588581.3.peg.532) | -
rxn03185 | CMP-N-acetylneuraminate + GD1a <-> CMP + H+ + GT1b | cytosol_0 | 2.4.99.8 | fig|588581.3.peg.3336 | -
rxn06759 | CMP-N-acetylneuraminate + GM1 <-> CMP + H+ + GD1b | cytosol_0 | 2.4.99.8 | fig|588581.3.peg.3336 | -
ATP:nucleoside-phosphate phosphotransferase | ATP + Nucleoside phosphate <-> ADP + NDP | cytosol_0 | 2.7.4.4 | fig|588581.3.peg.453 | -
diacylglycerol kinase (n-C14:1) | ATP + 1,2-Diacyl-sn-glycerol ditetradec-7-enoyl <-> ADP + 1,2-ditetradec-7-enoyl-sn-glycerol 3-phosphate | cytosol_0 | 2.7.1.107 | fig|588581.3.peg.836 | -
CDP-diacylglycerol synthetase (n-C14:1) | CTP + 1,2-ditetradec-7-enoyl-sn-glycerol 3-phosphate <-> PPi + H+ + CDP-1,2-ditetradec-7-enoylglycerol | cytosol_0 | 2.7.7.41 | (fig|588581.3.peg.4368) or (fig|588581.3.peg.4367) | -
Phosphatidylglycerol synthase (n-C14:1) | Glycerol-3-phosphate + CDP-1,2-ditetradec-7-enoylglycerol <-> CMP + Phosphatidylglycerophosphate ditetradec-7-enoyl | cytosol_0 | 2.7.8.5 | (fig|588581.3.peg.1999) or (fig|588581.3.peg.3716) | -
phosphatidylglycerol phosphate phosphatase (n-C14:1) | H2O + Phosphatidylglycerophosphate ditetradec-7-enoyl -> Phosphate + H+ + Phosphatidylglycerol ditetradec-7-enoyl | cytosol_0 | 3.1.3.27 | fig|588581.3.peg.1302 | -
Phosphatidylserine syntase (n-C14:1) | L-Serine + CDP-1,2-ditetradec-7-enoylglycerol -> CMP + 2 H+ + phosphatidylserine ditetradec-7-enoyl | cytosol_0 | 2.7.8.8 | (fig|588581.3.peg.3248) or (fig|588581.3.peg.3103) or (fig|588581.3.peg.3693) or (fig|588581.3.peg.1603) | -
Formate:dihydrofolate ligase (ADP-forming) | ATP + Formate + Dihydrofolate <-> ADP + Phosphate + 10-Formyldihydrofolate | cytosol_0 | 6.3.4.17 | fig|588581.3.peg.943 | -
Glycerophosphodiester phosphodiesterase (Glycerophosphoglycerol) | H2O + Glycerophosphoglycerol -> H+ + Glycerol-3-phosphate + Glycerol | cytosol_0 | 3.1.4.46 | fig|588581.3.peg.2874 | -
isopentadecanoyl-CDPdiacylglycerol:sn-glycerol-3-phosphate 3-phosphatidyltransferase | Glycerol-3-phosphate + CDP-1,2-diisopentadecanoylglycerol <-> CMP + Diisopentadecanoylphosphatidylglycerophosphate | cytosol_0 | 2.7.8.5 | (fig|588581.3.peg.1999) or (fig|588581.3.peg.3716) | -
isopentadecanoyl-Phosphatidylglycerophosphate phosphohydrolase | H2O + Diisopentadecanoylphosphatidylglycerophosphate -> Phosphate + H+ + Diisopentadecanoylphosphatidylglycerol | cytosol_0 | 3.1.3.27 | fig|588581.3.peg.1302 | -
anteisopentadecanoyl-CDPdiacylglycerol:sn-glycerol-3-phosphate 3-phosphatidyltransferase | Glycerol-3-phosphate + CDP-1,2-dianteisopentadecanoylglycerol <-> CMP + Dianteisopentadecanoylphosphatidylglycerophosphate | cytosol_0 | 2.7.8.5 | (fig|588581.3.peg.1999) or (fig|588581.3.peg.3716) | -
anteisopentadecanoyl-Phosphatidylglycerophosphate phosphohydrolase | H2O + Dianteisopentadecanoylphosphatidylglycerophosphate -> Phosphate + H+ + Dianteisopentadecanoylphosphatidylglycerol | cytosol_0 | 3.1.3.27 | fig|588581.3.peg.1302 | -
Phosphatidylglycerol synthase (n-C16:0) | Glycerol-3-phosphate + CDP-1,2-dihexadecanoylglycerol <-> CMP + Phosphatidylglycerophosphate dihexadecanoyl | cytosol_0 | 2.7.8.5 | (fig|588581.3.peg.1999) or (fig|588581.3.peg.3716) | -
phosphatidylglycerol phosphate phosphatase (n-C16:0) | H2O + Phosphatidylglycerophosphate dihexadecanoyl -> Phosphate + H+ + Phosphatidylglycerol dihexadecanoyl | cytosol_0 | 3.1.3.27 | fig|588581.3.peg.1302 | -
Phosphatidylglycerol synthase (n-C18:1) | Glycerol-3-phosphate + CDP-1,2-dioctadec-11-enoylglycerol <-> CMP + Phosphatidylglycerophosphate dioctadec-11-enoyl | cytosol_0 | 2.7.8.5 | (fig|588581.3.peg.3716) or (fig|588581.3.peg.1999) | -
phosphatidylglycerol phosphate phosphatase (n-C18:1) | H2O + Phosphatidylglycerophosphate dioctadec-11-enoyl -> Phosphate + H+ + Phosphatidylglycerol dioctadec-11-enoyl | cytosol_0 | 3.1.3.27 | fig|588581.3.peg.1302 | -
sn-glycerol 3-phosphate:ubiquinone oxidoreductase | Glycerol-3-phosphate + Q <-> Glycerone-phosphate + QH2 | cytosol_0 | 1.1.5.3 | fig|588581.3.peg.4190 | -
sn-glycerol 3-phosphate:quinone oxidoreductase | Glycerol-3-phosphate + Chinone <-> Glycerone-phosphate + Quinol | cytosol_0 | 1.1.5.3 | fig|588581.3.peg.4190 | -
Glycerone phosphate phosphohydrolase (alkaline optimum) | H2O + Glycerone-phosphate -> Phosphate + Glycerone | cytosol_0 | 3.1.3.1, 3.1.3.2 | fig|588581.3.peg.3644 | -
Arbutin 6-phosphate glucohydrolase | H2O + Arbutin-6P <-> D-glucose-6-phosphate + Quinol | cytosol_0 | 3.2.1.86 | fig|588581.3.peg.264 | -
D glucose 6 phosphate aldose ketose isomerase | D-glucose-6-phosphate <-> D-fructose-6-phosphate | cytosol_0 | 5.3.1.9 | fig|588581.3.peg.2019 | -
ADP:D-fructose-6-phosphate 1-phosphotransferase | ADP + D-fructose-6-phosphate <-> AMP + 2 H+ + D-fructose-1,6-bisphosphate | cytosol_0 | 2.7.1.146 | (fig|588581.3.peg.2863) or (fig|588581.3.peg.3662) or (fig|588581.3.peg.2864) | -
D mannose 6 phosphate aldose ketose isomerase | D-mannose-6-phosphate <-> D-fructose-6-phosphate | cytosol_0 | 5.3.1.8 | (fig|588581.3.peg.3199) or (fig|588581.3.peg.2884) | -
beta D fructose 2 6 bisphosphate 2 phosphohydrolase | H2O + D-Fructose 2,6-bisphosphate <-> Phosphate + 2 H+ + D-fructose-6-phosphate | cytosol_0 | 3.1.3.46 | (fig|588581.3.peg.1954) or (fig|588581.3.peg.2716) | -
isohexadecanoyl-CDPdiacylglycerol:sn-glycerol-3-phosphate 3-phosphatidyltransferase | Glycerol-3-phosphate + CDP-1,2-diisohexadecanoylglycerol <-> CMP + Diisohexadecanoylphosphatidylglycerophosphate | cytosol_0 | 2.7.8.5 | (fig|588581.3.peg.1999) or (fig|588581.3.peg.3716) | -
isohexadecanoyl-Phosphatidylglycerophosphate phosphohydrolase | H2O + Diisohexadecanoylphosphatidylglycerophosphate -> Phosphate + H+ + Diisohexadecanoylphosphatidylglycerol | cytosol_0 | 3.1.3.27 | fig|588581.3.peg.1302 | -
Phosphatidylglycerol synthase (n-C18:0) | Glycerol-3-phosphate + CDP-1,2-dioctadecanoylglycerol <-> CMP + Phosphatidylglycerophosphate dioctadecanoyl | cytosol_0 | 2.7.8.5 | (fig|588581.3.peg.3716) or (fig|588581.3.peg.1999) | -
phosphatidylglycerol phosphate phosphatase (n-C18:0) | H2O + Phosphatidylglycerophosphate dioctadecanoyl -> Phosphate + H+ + Phosphatidylglycerol dioctadecanoyl | cytosol_0 | 3.1.3.27 | fig|588581.3.peg.1302 | -
Phosphatidylglycerol synthase (n-C14:0) | Glycerol-3-phosphate + CDP-1,2-ditetradecanoylglycerol <-> CMP + Phosphatidylglycerophosphate ditetradecanoyl | cytosol_0 | 2.7.8.5 | (fig|588581.3.peg.3716) or (fig|588581.3.peg.1999) | -
phosphatidylglycerol phosphate phosphatase (n-C14:0) | H2O + Phosphatidylglycerophosphate ditetradecanoyl -> Phosphate + H+ + Phosphatidylglycerol ditetradecanoyl | cytosol_0 | 3.1.3.27 | fig|588581.3.peg.1302 | -
isotetradecanoyl-CDPdiacylglycerol:sn-glycerol-3-phosphate 3-phosphatidyltransferase | Glycerol-3-phosphate + CDP-1,2-diisotetradecanoylglycerol <-> CMP + Diisotetradecanoylphosphatidylglycerophosphate | cytosol_0 | 2.7.8.5 | (fig|588581.3.peg.3716) or (fig|588581.3.peg.1999) | -
isotetradecanoyl-Phosphatidylglycerophosphate phosphohydrolase | H2O + Diisotetradecanoylphosphatidylglycerophosphate -> Phosphate + H+ + Diisotetradecanoylphosphatidylglycerol | cytosol_0 | 3.1.3.27 | fig|588581.3.peg.1302 | -
Phosphatidylglycerol synthase (n-C12:0) | Glycerol-3-phosphate + CDP-1,2-didodecanoylglycerol <-> CMP + Phosphatidylglycerophosphate didodecanoyl | cytosol_0 | 2.7.8.5 | (fig|588581.3.peg.3716) or (fig|588581.3.peg.1999) | -
phosphatidylglycerol phosphate phosphatase (n-C14:0) | H2O + Phosphatidylglycerophosphate didodecanoyl -> Phosphate + H+ + Phosphatidylglycerol didodecanoyl | cytosol_0 | 3.1.3.27 | fig|588581.3.peg.1302 | -
Phosphatidylglycerol synthase (n-C16:1) | Glycerol-3-phosphate + CDP-1,2-dihexadec-9-enoylglycerol <-> CMP + Phosphatidylglycerophosphate dihexadec-9-enoyl | cytosol_0 | 2.7.8.5 | (fig|588581.3.peg.1999) or (fig|588581.3.peg.3716) | -
phosphatidylglycerol phosphate phosphatase (n-C16:1) | H2O + Phosphatidylglycerophosphate dihexadec-9-enoyl -> Phosphate + H+ + Phosphatidylglycerol dihexadec-9-enoyl | cytosol_0 | 3.1.3.27 | fig|588581.3.peg.1302 | -
Lysophospholipase L2 (2-acylglycerophosphotidate, n-C18:0) | 2 H+ + Glycerol-3-phosphate + ocdca -> H2O + 2-octadecanoyl-sn-glycerol 3-phosphate | cytosol_0 | 3.1.1.5 | unknown gene | -
Phospholipase A1 (phosphatidate, n-C18:0) (periplasm) | H+ + ocdca + 2-octadecanoyl-sn-glycerol 3-phosphate -> H2O + 1,2-dioctadecanoyl-sn-glycerol 3-phosphate | cytosol_0 | 3.1.1.32 | unknown gene | -
CDP-diacylglycerol synthetase (n-C18:0) | CTP + 1,2-dioctadecanoyl-sn-glycerol 3-phosphate <-> PPi + H+ + CDP-1,2-dioctadecanoylglycerol | cytosol_0 | 2.7.7.41 | (fig|588581.3.peg.4367) or (fig|588581.3.peg.4368) | -
Phosphatidylserine syntase (n-C18:0) | L-Serine + CDP-1,2-dioctadecanoylglycerol -> CMP + 2 H+ + phosphatidylserine dioctadecanoyl | cytosol_0 | 2.7.8.8 | (fig|588581.3.peg.3103) or (fig|588581.3.peg.3693) or (fig|588581.3.peg.3248) or (fig|588581.3.peg.1603) | -
Phosphatidylserine decarboxylase (n-C18:0) | 2 H+ + phosphatidylserine dioctadecanoyl -> CO2 + phosphatidylethanolamine dioctadecanoyl | cytosol_0 | 4.1.1.65 | unknown gene | -
diacylglycerol kinase (n-C18:0) | ATP + 1,2-Diacyl-sn-glycerol dioctadecanoyl <-> ADP + 1,2-dioctadecanoyl-sn-glycerol 3-phosphate | cytosol_0 | 2.7.1.107 | fig|588581.3.peg.836 | -
2C methyl D erythritol 2 4 cyclodiphosphate dehydratase | NADH + H+ + 2-C-methyl-D-erythritol2-4-cyclodiphosphate -> H2O + NAD + 1-Hydroxy-2-methyl-2-butenyl 4-diphosphate | cytosol_0 | - | fig|588581.3.peg.2688 | -
rxn02687 | NAD + (R)-Mandelate <-> NADH + H+ + Benzoylformate | cytosol_0 | 1.1.1.379, 1.2.1.- | fig|588581.3.peg.59 | -
4-methyl-pentanoyl-ACP:malonyl-[acyl-carrier-protein] C-acyltransferase (decarboxylating) | Malonyl-acyl-carrierprotein- + 4-methyl-pentanoyl-ACP -> CO2 + ACP + 6-methyl-3-oxo-heptanoyl-ACP | cytosol_0 | 2.3.1.0 | ((fig|588581.3.peg.3709) or (fig|588581.3.peg.639) or (fig|588581.3.peg.1366)) and (fig|588581.3.peg.3713) | -
6-methyl-3-oxo-heptanoyl-ACP:NADP+ oxidoreductase | NADPH + H+ + 6-methyl-3-oxo-heptanoyl-ACP <-> NADP + 6-methyl-3-hydroxy-heptanoyl-ACP | cytosol_0 | 1.1.1.0 | (fig|588581.3.peg.2200) or (fig|588581.3.peg.1508) or (fig|588581.3.peg.641) or (fig|588581.3.peg.4341) or (fig|588581.3.peg.4210) or (fig|588581.3.peg.3711) | -
reduced riboflavin NAD oxidoreductase | NADH + 2 H+ + Riboflavin <-> NAD + Reduced riboflavin | cytosol_0 | 1.5.1.30, 1.5.1.41 | fig|588581.3.peg.808 | -
NAD kinase (dTTP) | NAD + TTP <-> NADP + H+ + dTDP | cytosol_0 | 2.7.1.23 | fig|588581.3.peg.3331 | -
methionyl aminopeptidase | H2O + gly-pro-L -> Glycine + L-Proline | cytosol_0 | - | ((fig|588581.3.peg.1317) or (fig|588581.3.peg.2176)) or (fig|588581.3.peg.3357) or (fig|588581.3.peg.53) or (fig|588581.3.peg.53) | -
(S)-2-methylbutanoyl-CoA:oxygen 2,3-oxidoreductase | O2 + 2 2-Methylbutyryl-CoA -> 2 H2O + 2 Tiglyl-CoA | cytosol_0 | 1.3.99.2 | fig|588581.3.peg.3258 | -
FACOAL150(anteiso) | ATP + CoA + fa4 -> PPi + AMP + fa4coa | cytosol_0 | 6.2.1.3 | (fig|588581.3.peg.4159) or (fig|588581.3.peg.740) or (fig|588581.3.peg.1756) or (fig|588581.3.peg.1952) or (fig|588581.3.peg.976) or (fig|588581.3.peg.1601) or (fig|588581.3.peg.1762) or (fig|588581.3.peg.3532) or (fig|588581.3.peg.28) or (fig|588581.3.peg.1622) or (fig|588581.3.peg.633) or (fig|588581.3.peg.219) or (fig|588581.3.peg.1619) or (fig|588581.3.peg.4072) | -
lactate oxidation | L-Lactate + Ubiquinone-8 -> Pyruvate + Ubiquinol-8 | cytosol_0 | 1.1.2.3 | (fig|588581.3.peg.755) or (fig|588581.3.peg.4058) | -
pyruvate ferredoxin oxidoreductase | CO2 + Acetyl-CoA + H+ + Reducedferredoxin <-> CoA + Pyruvate + Oxidizedferredoxin | cytosol_0 | 1.2.7.1 | (fig|588581.3.peg.3768) or (fig|588581.3.peg.3771) or (fig|588581.3.peg.3770) or (fig|588581.3.peg.3769) or ((fig|588581.3.peg.3098) or (fig|588581.3.peg.3220)) | -
2-Acetolactate pyruvate-lyase (carboxylating) | TPP + ALCTT <-> Pyruvate + 2-Hydroxyethyl-ThPP | cytosol_0 | 2.2.1.6 | ((fig|588581.3.peg.603) or (fig|588581.3.peg.2281) or (fig|588581.3.peg.3753)) and ((fig|588581.3.peg.2282) or (fig|588581.3.peg.3754)) | -
(S)-2-Aceto-2-hydroxybutanoate pyruvate-lyase (carboxylating) | 2-Oxobutyrate + 2-Hydroxyethyl-ThPP <-> TPP + 2-Aceto-2-hydroxybutanoate | cytosol_0 | 2.2.1.6 | ((fig|588581.3.peg.3754) or (fig|588581.3.peg.2282)) and ((fig|588581.3.peg.603) or (fig|588581.3.peg.2281) or (fig|588581.3.peg.3753)) | -
2-oxoglutarate synthase (rev) | CO2 + H+ + Succinyl-CoA + Reducedferredoxin <-> CoA + 2-Oxoglutarate + Oxidizedferredoxin | cytosol_0 | 1.2.7.3 | (fig|588581.3.peg.1489) or (fig|588581.3.peg.1487) or (fig|588581.3.peg.1488) | -
N-Methyl-2-oxoglutaramate methylamidohydrolase | H2O + N-Methyl-2-oxoglutaramate <-> 2-Oxoglutarate + Methanamine | cytosol_0 | 3.5.1.36 | fig|588581.3.peg.328 | -
N-Methylhexanamide amidohydrolase | H2O + N-Methylhexanamide <-> Methanamine + Hexanoate | cytosol_0 | 3.5.1.39 | fig|588581.3.peg.3721 | -
6-methyl-heptanoyl-ACP:malonyl-[acyl-carrier-protein] C-acyltransferase (decarboxylating) | Malonyl-acyl-carrierprotein- + 6-methyl-heptanoyl-ACP -> CO2 + ACP + 8-methyl-3-oxo-nonanoyl-ACP | cytosol_0 | 2.3.1.0 | ((fig|588581.3.peg.639) or (fig|588581.3.peg.3709) or (fig|588581.3.peg.1366)) and (fig|588581.3.peg.3713) | -
8-methyl-3-oxo-nonanoyl-ACP:NADP+ oxidoreductase | NADPH + H+ + 8-methyl-3-oxo-nonanoyl-ACP <-> NADP + 8-methyl-3-hydroxy-nonanoyl-ACP | cytosol_0 | 1.1.1.0 | (fig|588581.3.peg.2200) or (fig|588581.3.peg.3711) or (fig|588581.3.peg.4210) or (fig|588581.3.peg.641) or (fig|588581.3.peg.4341) or (fig|588581.3.peg.1508) | -
(1-Hydroxycyclohexan-1-yl)acetyl-CoA cyclohexanone-lyase | (1-Hydroxycyclohexan-1-yl)acetyl-CoA <-> Acetyl-CoA + H+ + Cyclohexanone | cytosol_0 | 4.1.3.35 | fig|588581.3.peg.1001 | -
Acetyl-CoA:carbon-dioxide ligase (ADP-forming) | Acetyl-CoA + Carboxybiotin-carboxyl-carrier protein -> Malonyl-CoA + Holo-[carboxylase] | cytosol_0 | 6.4.1.2 | (fig|588581.3.peg.1244) and (fig|588581.3.peg.1245) | -
biotin-carboxyl-carrier-protein:carbon-dioxide ligase (ADP-forming) | ATP + H2CO3 + Holo-[carboxylase] <-> ADP + Phosphate + H+ + Carboxybiotin-carboxyl-carrier protein | cytosol_0 | 6.3.4.14 | (fig|588581.3.peg.1248) and ((fig|588581.3.peg.1246) or (fig|588581.3.peg.1247)) and ((fig|588581.3.peg.4062) or (fig|588581.3.peg.4061)) and unknown gene | -
isopentadecanoyl-Diacylglycerol kinase | ATP + 1,2-Diisopentadecanoyl-sn-glycerol <-> ADP + 1,2-diisopentadecanoyl-sn-glycerol 3-phosphate | cytosol_0 | 2.7.1.107 | fig|588581.3.peg.836 | -
isopentadecanoyl-phosphatidate cytidylyltransferase | CTP + 1,2-diisopentadecanoyl-sn-glycerol 3-phosphate <-> PPi + H+ + CDP-1,2-diisopentadecanoylglycerol | cytosol_0 | 2.7.7.41 | (fig|588581.3.peg.4368) or (fig|588581.3.peg.4367) | -
isopentadecanoyl-CDPdiacylglycerol-serine O-phosphatidyltransferase | L-Serine + CDP-1,2-diisopentadecanoylglycerol -> CMP + 2 H+ + Diisopentadecanoylphosphatidylserine | cytosol_0 | 2.7.8.8 | (fig|588581.3.peg.3693) or (fig|588581.3.peg.3103) or (fig|588581.3.peg.3248) or (fig|588581.3.peg.1603) | -
Biuret amidohydrolase | H2O + H+ + Biuret <-> CO2 + NH3 + Urea | cytosol_0 | 3.5.1.84 | (fig|588581.3.peg.4110) or (fig|588581.3.peg.3075) | -
D ribose aldose ketose isomerase | D-Ribose <-> D-Ribulose | cytosol_0 | 5.3.1.20 | fig|588581.3.peg.2992 | -
diacylglycerol kinase (n-C18:1) | ATP + 1,2-Diacyl-sn-glycerol dioctadec-11-enoyl <-> ADP + 1,2-dioctadec-11-enoyl-sn-glycerol 3-phosphate | cytosol_0 | 2.7.1.107 | fig|588581.3.peg.836 | -
CDP-diacylglycerol synthetase (n-C18:1) | CTP + 1,2-dioctadec-11-enoyl-sn-glycerol 3-phosphate <-> PPi + H+ + CDP-1,2-dioctadec-11-enoylglycerol | cytosol_0 | 2.7.7.41 | (fig|588581.3.peg.4368) or (fig|588581.3.peg.4367) | -
Phosphatidylserine syntase (n-C18:1) | L-Serine + CDP-1,2-dioctadec-11-enoylglycerol -> CMP + 2 H+ + phosphatidylserine dioctadec-11-enoyl | cytosol_0 | 2.7.8.8 | (fig|588581.3.peg.1603) or (fig|588581.3.peg.3248) or (fig|588581.3.peg.3693) or (fig|588581.3.peg.3103) | -
diacylglycerol kinase (n-C16:0) | ATP + 1,2-Diacyl-sn-glycerol dihexadecanoyl <-> ADP + 1,2-dihexadecanoyl-sn-glycerol 3-phosphate | cytosol_0 | 2.7.1.107 | fig|588581.3.peg.836 | -
CDP-diacylglycerol synthetase (n-C16:0) | CTP + 1,2-dihexadecanoyl-sn-glycerol 3-phosphate <-> PPi + H+ + CDP-1,2-dihexadecanoylglycerol | cytosol_0 | 2.7.7.41 | (fig|588581.3.peg.4368) or (fig|588581.3.peg.4367) | -
Phosphatidylserine syntase (n-C16:0) | L-Serine + CDP-1,2-dihexadecanoylglycerol -> CMP + 2 H+ + phosphatidylserine dihexadecanoyl | cytosol_0 | 2.7.8.8 | (fig|588581.3.peg.1603) or (fig|588581.3.peg.3103) or (fig|588581.3.peg.3693) or (fig|588581.3.peg.3248) | -
4-amino-5-hydroxymethyl-2-methylpyrimidine synthetase | H2O + AIR <-> 0.5 O2 + Phosphate + H+ + Glycolaldehyde + Toxopyrimidine | cytosol_0 | - | (fig|588581.3.peg.4409) or (fig|588581.3.peg.4180) | -
Undecaprenyl-diphospho-N-acetylmuramoyl-(N-acetylglucosamine)- | ATP + NH3 + Undecaprenyl-diphospho-N-acetylmuramoyl-(N-acetylglucosamine)-L-alanyl-D-glutamyl-L-lysyl-D-alanyl-D-alanine -> ADP + Phosphate + H+ + Undecaprenyl-diphospho-N-acetylmuramoyl-(N-acetylglucosamine)-L-alanyl-D-glutaminyl-L-lysyl-D-alanyl-D-alanine | cytosol_0 | 6.3.1.2 | fig|588581.3.peg.682 | -
guanylate kinase (GMP:dATP) | H+ + dATP + GMP <-> GDP + dADP | cytosol_0 | - | fig|588581.3.peg.453 | -
rxn03282 | NAD + 5beta-Cholestane-3alpha,7alpha,26-triol <-> NADH + H+ + 3alpha,7alpha-Dihydroxy-5beta-cholestan-26-al | cytosol_0 | 1.1.1.1 | (fig|588581.3.peg.2969) or (fig|588581.3.peg.1365) or (fig|588581.3.peg.2970) or (fig|588581.3.peg.130) or (fig|588581.3.peg.1025) | -